AGORA2 Helicobacter pylori Hp H 1: Methionine and cysteine metabolism
Organism: Helicobacter pylori Hp H 1
11 reactions and 10 genes.
Reactions are grouped by the subsystem they have in other AGORA2 strains.

- 3-mercaptopyruvate + Sulfite => Pyruvate + thiosulfate(2-) in the cytoplasm. 3-Mercaptopyruvate:Cyanide Sulfurtransferase (EC 2.8.1.2), encoded by HPHPH1_RS09490 or WP_001155611.1.
- hydrogen cyanide + 3-mercaptopyruvate => proton + Pyruvate + thiocyanate in the cytoplasm. 3-Mercaptopyruvate Sulfurtransferase (EC 2.8.1.2), encoded by HPHPH1_RS09490 or WP_001155611.1.
- L-Methionine Sulfoxide + Reduced thioredoxin <=> Water + L-methionine + Oxidized thioredoxin in the cytoplasm. L-methionine-S-oxide reductase, reversible (EC 1.8.4.13, 1.8.4.14), encoded by HPHPH1_RS03825.
- ATP + Water + L-methionine => S-Adenosyl-L-methionine + hydrogenphosphate + Diphosphate in the cytoplasm. Methionine Adenosyltransferase (EC 2.5.1.6), encoded by HPHPH1_RS03685.
- S-Ribosyl-L-homocysteine => 4,5-dihydroxy-2,3-pentanedione + L-homocysteine in the cytoplasm. S-ribosylhomocysteine cleavage enzyme (EC 4.4.1.21), encoded by HPHPH1_RS03005.
- L-homocysteine + L-serine => L-cystathionine + Water in the cytoplasm. Cystathionine Beta-Synthase (EC 4.2.1.22), encoded by 992058.3.133_8.peg.
- L-cystathionine + Water => 2-Oxobutanoate + L-cysteine + Ammonium in the cytoplasm. Cystathionine G-Lyase (EC 4.4.1.1), encoded by HPHPH1_RS03010.
- L-cysteine + Water => Hydrogen sulfide + Ammonium + Pyruvate in the cytoplasm. Cysteine Desulfhydrase (EC 4.4.1.1), encoded by HPHPH1_RS03010 or WP_001922717.1.
- O-Acetyl-L-serine + Hydrogen sulfide => Acetate + L-cysteine + proton in the cytoplasm. cysteine synthase (EC 2.5.1.47), encoded by 992058.3.133_8.peg.
- Acetyl-CoA + L-serine => O-Acetyl-L-serine + Coenzyme A in the cytoplasm. Serine acetyltransferase (EC 2.3.1.30), encoded by 992058.3.1236_1.peg.
- L-serine => Ammonium + Pyruvate in the cytoplasm. L-Serine Ammonia-Lyase Ec:4.3.1.17, encoded by HPHPH1_RS03345 and HPHPH1_RS03345.